De Novo Triacylglycerol Biosynthesis TG(i-21:0/17:0/a-13:0) (SMP0111363, PW112406)

Organism: Bos taurus
Category: Metabolic

Summary:
A triglyceride (TG, triacylglycerol, TAG, or triacylglyceride) is an ester derived from glycerol and three fatty acids. Triglycerides are the main constituents of body fat in humans and other animals, as well as vegetable fat. They are also present in the blood to enable the bidirectional transference of adipose fat and blood glucose from the liver, and are a major component of human skin oils (Wikipedia). De novo biosynthesis of triglycerides is also known as the phosphatidic acid pathway, and it is mainly associated with the liver and adipose tissue. All membrane-localized enzymes are coloured dark green in the image. First, dihydroxyacetone phosphate (or glycerone phosphate) from glycolysis is used by the cytosolic enzyme glycerol-3-phosphate dehydrogenase [NAD(+)] to synthesize sn-glycerol 3-phosphate. Second, the mitochondrial outer membrane enzyme glycerol-3-phosphate acyltransferase esterifies an acyl-group to the sn-1 position of sn-glycerol 3-phosphate to form 1-acyl-sn-glycerol 3-phosphate (lysophosphatidic acid or LPA). The next three steps are localized to the endoplasmic reticulum membrane. The enzyme 1-acyl-sn-glycerol-3-phosphate acyltransferase converts LPA into phosphatidic acid (1,2-diacyl-sn-glycerol 3-phosphate) by esterifying an acyl-group to the sn-2 position of the glycerol backbone. Next, magnesium-dependent phosphatidate phosphatase catalyzes the conversion of phosphatidic acid into diacylglycerol. Last, the enzyme diacylglycerol O-acyltransferase synthesizes triacylglycerol from diacylglycerol and a fatty acyl-CoA.

Proteins:
Glycerol-3-phosphate dehydrogenase [NAD(+)], cytoplasmic (GPD1, Q5EA88); Dihydroxyacetone phosphate acyltransferase (GNPAT, A4IF87); Lipin 1 (LPIN1, E1BPE8); Diacylglycerol O-acyltransferase 1 (DGAT1, Q8MK44); 1-acyl-sn-glycerol-3-phosphate acyltransferase alpha (AGPAT1, Q95JH2)

Metabolites:
Anteisotridecanoyl-CoA; Coenzyme A; DG(i-21:0/17:0/0:0); Dihydroxyacetone phosphate; Glycerol 3-phosphate; Heptadecanoyl-CoA; Hydrogen Ion; Isoheneicosanoyl-CoA; LPA(i-21:0/0:0); NAD; NADH; PA(i-21:0/17:0); Phosphate; TG(i-21:0/17:0/a-13:0); Water

Steps:
1. NADH + Dihydroxyacetone phosphate + Hydrogen Ion => NAD + Glycerol 3-phosphate; catalyst: Glycerol-3-phosphate dehydrogenase [NAD(+)], cytoplasmic (GPD1)
2. Isoheneicosanoyl-CoA + Glycerol 3-phosphate => Coenzyme A + LPA(i-21:0/0:0); catalyst: Dihydroxyacetone phosphate acyltransferase (GNPAT)
3. Transport: LPA(i-21:0/0:0) [Mitochondrial Outer Membrane] => LPA(i-21:0/0:0) [Endoplasmic Reticulum Membrane]
4. Heptadecanoyl-CoA + LPA(i-21:0/0:0) => Coenzyme A + PA(i-21:0/17:0); catalyst: 1-acyl-sn-glycerol-3-phosphate acyltransferase alpha (AGPAT1)
5. Water + PA(i-21:0/17:0) => DG(i-21:0/17:0/0:0) + Phosphate; catalyst: Lipin 1 (LPIN1)
6. Anteisotridecanoyl-CoA + DG(i-21:0/17:0/0:0) => Coenzyme A + TG(i-21:0/17:0/a-13:0); catalyst: Diacylglycerol O-acyltransferase 1 (DGAT1)

Linked pathways:
Glycolysis via Dihydroxyacetone phosphate